Transport in Limosilactobacillus reuteri
Subsystem of Lactobacillus reuteri strain KLR2004 (Tjmoutinho/Lactobacillus), a genome-scale metabolic model of Limosilactobacillus reuteri. It holds 87 reactions and 53 genes.
The model file names no subsystems; reactions are grouped by the subsystem or pathway that their identifiers have in BiGG, VMH, KEGG or MetaCyc, so a group may be only a fragment of its pathway.

reaction | equation | compartment | EC | gene rule | PMID
hydrogenase (ubiquinone-8: 2 protons) | 2 H+ [cytosol] + H2 [cytosol] + Ubiquinone-8 [cytosol] => 2 H+ [extracellular] + Ubiquinol-8 [cytosol] | several | 1.18.99.1 | 1598_._304_._peg_._1071 | -
L-methionine R-oxide transport via ABC system | H2O [cytosol] + ATP [cytosol] + L-methionine R-oxide [extracellular] => ADP [cytosol] + Phosphate [cytosol] + H+ [cytosol] + L-methionine R-oxide [cytosol] | several | - | (1598_._304_._peg_._1158 or 1598_._304_._peg_._1263 or 1598_._304_._peg_._1802) and 1598_._304_._peg_._1261 | -
Lead (Pb+2) ABC transporter | H2O [cytosol] + ATP [cytosol] + Pb [cytosol] => ADP [cytosol] + Phosphate [cytosol] + H+ [cytosol] + Pb [extracellular] | several | - | 1598_._304_._peg_._1249 or 1598_._304_._peg_._1502 or 1598_._304_._peg_._1818 or 1598_._304_._peg_._613 | -
glycine transport in/out via proton symport | Glycine [extracellular] + H+ [extracellular] <=> Glycine [cytosol] + H+ [cytosol] | several | 2.A.3.1.- | 1598_._304_._peg_._1244 or 1598_._304_._peg_._947 | -
salicin transport via PEP:Pyr PTS | Phosphoenolpyruvate [cytosol] + Salicin [extracellular] <=> Pyruvate [cytosol] + Salicin-6P [cytosol] | several | - | 1598_._304_._peg_._1607 or 1598_._304_._peg_._329 | -
D-glucosamine transport via PEP:Pyr PTS | Phosphoenolpyruvate [cytosol] + GLUM [extracellular] <=> Pyruvate [cytosol] + D-Glucosamine phosphate [cytosol] | several | - | 1598_._304_._peg_._1607 or 1598_._304_._peg_._329 | -
D-fructose transport via PEP:Pyr PTS | Phosphoenolpyruvate [cytosol] + D-Fructose [extracellular] <=> Pyruvate [cytosol] + D-fructose-1-phosphate [cytosol] | several | - | 1598_._304_._peg_._1607 or 1598_._304_._peg_._329 | -
mannitol transport via PEP:Pyr PTS | Phosphoenolpyruvate [cytosol] + D-Mannitol [extracellular] <=> Pyruvate [cytosol] + D-mannitol-1-phosphate [cytosol] | several | - | 1598_._304_._peg_._1607 or 1598_._304_._peg_._329 | -
maltose transport via PEP:Pyr PTS | Phosphoenolpyruvate [cytosol] + Maltose [extracellular] <=> Pyruvate [cytosol] + maltose-6-phosphate [cytosol] | several | - | 1598_._304_._peg_._1607 or 1598_._304_._peg_._329 | -
sucrose transport via PEP:Pyr PTS | Phosphoenolpyruvate [cytosol] + Sucrose [extracellular] <=> Pyruvate [cytosol] + 6-Phosphosucrose [cytosol] | several | - | 1598_._304_._peg_._1607 or 1598_._304_._peg_._329 | -
Galactitol transport via PEP:Pyr PTS | Phosphoenolpyruvate [cytosol] + Dulcose [extracellular] <=> Pyruvate [cytosol] + Galactitol 1-phosphate [cytosol] | several | - | (1598_._304_._peg_._1607 or 1598_._304_._peg_._329) and 1598_._304_._peg_._1525 | -
N-Acetyl-D-glucosamine transport via PEP:Pyr PTS | Phosphoenolpyruvate [cytosol] + N-Acetyl-D-glucosamine [extracellular] <=> Pyruvate [cytosol] + N-Acetyl-D-glucosamine 6-phosphate [cytosol] | several | - | 1598_._304_._peg_._1607 or 1598_._304_._peg_._329 | -
arbutin transport via PEP:Pyr PTS | Phosphoenolpyruvate [cytosol] + Ursin [extracellular] <=> Pyruvate [cytosol] + Arbutin-6P [cytosol] | several | - | 1598_._304_._peg_._1607 or 1598_._304_._peg_._329 | -
D-sorbitol transport via PEP:Pyr PTS | Phosphoenolpyruvate [cytosol] + Sorbitol [extracellular] <=> Pyruvate [cytosol] + Sorbitol 6-phosphate [cytosol] | several | - | 1598_._304_._peg_._1607 or 1598_._304_._peg_._329 | -
D-mannose transport via PEP:Pyr PTS | Phosphoenolpyruvate [cytosol] + D-Mannose [extracellular] <=> Pyruvate [cytosol] + D-mannose-6-phosphate [cytosol] | several | - | 1598_._304_._peg_._1607 or 1598_._304_._peg_._329 | -
D-glucose transport via PEP:Pyr PTS | D-Glucose [extracellular] + Phosphoenolpyruvate [cytosol] <=> Pyruvate [cytosol] + D-glucose-6-phosphate [cytosol] | several | - | 1598_._304_._peg_._1607 or 1598_._304_._peg_._329 | -
trehalose transport via PEP:Pyr PTS | Phosphoenolpyruvate [cytosol] + TRHL [extracellular] <=> Pyruvate [cytosol] + Trehalose 6-phosphate [cytosol] | several | - | 1598_._304_._peg_._1607 or 1598_._304_._peg_._329 | -
cellobiose transport via PEP:Pyr PTS | Phosphoenolpyruvate [cytosol] + CELB [extracellular] <=> Pyruvate [cytosol] + cellobiose 6-phoshate [cytosol] | several | - | 1598_._304_._peg_._484 | -
Cadmium-translocating P-type ATPase | H2O [cytosol] + ATP [cytosol] + Cd2+ [cytosol] => ADP [cytosol] + Phosphate [cytosol] + H+ [cytosol] + Cd2+ [extracellular] | several | 3.6.3.3, 3.6.3.46, 3.A.3.-.- | 1598_._304_._peg_._1249 or 1598_._304_._peg_._1502 or 1598_._304_._peg_._1818 or 1598_._304_._peg_._613 | -
H2Ot5 | H2O [cytosol] => H2O [extracellular] | several | - | - | -
Na+/glutamate symport | L-Glutamate [extracellular] + Na+ [extracellular] <=> L-Glutamate [cytosol] + Na+ [cytosol] | several | - | 1598_._304_._peg_._971 | -
L-arabinose transport via proton symport | H+ [extracellular] + L-Arabinose [extracellular] <=> H+ [cytosol] + L-Arabinose [cytosol] | several | - | 1598_._304_._peg_._899 | -
D-gluconate transport via proton symport, reversible | H+ [extracellular] + GLCN [extracellular] <=> H+ [cytosol] + GLCN [cytosol] | several | - | 1598_._304_._peg_._982 | -
Ammonia transport via diffusion | NH3 [extracellular] <=> NH3 [cytosol] | several | - | 1598_._304_._peg_._1702 | -
arginine/ornithine antiporter | L-Arginine [extracellular] + Ornithine [cytosol] <=> L-Arginine [cytosol] + Ornithine [extracellular] | several | - | 1598_._304_._peg_._1406 or 1598_._304_._peg_._1407 or 1598_._304_._peg_._1590 or 1598_._304_._peg_._245 or 1598_._304_._peg_._318 or 1598_._304_._peg_._319 | -
iron (II) transport via ABC system | H2O [cytosol] + ATP [cytosol] + Fe2+ [extracellular] => ADP [cytosol] + Phosphate [cytosol] + H+ [cytosol] + Fe2+ [cytosol] | several | - | 1598_._304_._peg_._1349 | -
phosphate-transporting ATPase | H2O [cytosol] + ATP [cytosol] + Phosphate [extracellular] <=> ADP [cytosol] + 2 Phosphate [cytosol] + H+ [cytosol] | several | 3.6.3.27, 3.A.1.7.-, 7.3.2.1 | 1598_._304_._peg_._1609 and 1598_._304_._peg_._1610 and 1598_._304_._peg_._1611 and 1598_._304_._peg_._1612 | -
nonpolar-amino-acid-transporting ATPase | H2O [cytosol] + ATP [cytosol] + L-Methionine [extracellular] => ADP [cytosol] + Phosphate [cytosol] + L-Methionine [cytosol] + H+ [cytosol] | several | 3.6.3.22 | (1598_._304_._peg_._1158 or 1598_._304_._peg_._1263 or 1598_._304_._peg_._1802) and 1598_._304_._peg_._1261 | -
cytochrome oxidase bo3 (ubiquinol-8: 2.5 protons) | 0.5 O2 [cytosol] + 2.5 H+ [cytosol] + Ubiquinol-8 [cytosol] => H2O [cytosol] + 2.5 H+ [extracellular] + Ubiquinone-8 [cytosol] | several | - | 1598_._304_._peg_._1071 and 1598_._304_._peg_._1072 | -
zinc transport via ABC system | H2O [cytosol] + ATP [cytosol] + Zn2+ [extracellular] => ADP [cytosol] + Phosphate [cytosol] + Zn2+ [cytosol] + H+ [cytosol] | several | 3.A.1.15.-, 7.2.2.s | 1598_._304_._peg_._498 | -
NADH dehydrogenase (demethylmenaquinone-8 & 2.8 protons) | NADH [cytosol] + 3.8 H+ [cytosol] + 2-Demethylmenaquinone 8 [cytosol] <=> NAD [cytosol] + 2.8 H+ [extracellular] + 2-Demethylmenaquinol 8 [cytosol] | several | 1.6.5.3 | 1598_._304_._peg_._81 or 1598_._304_._peg_._83 | -
D-serine transport via proton symport | H+ [extracellular] + D-Serine [extracellular] <=> H+ [cytosol] + D-Serine [cytosol] | several | 2.A.3.1.- | 1598_._304_._peg_._1244 or 1598_._304_._peg_._947 | -
SERt2 | L-Serine [extracellular] + H+ [extracellular] <=> L-Serine [cytosol] + H+ [cytosol] | several | 2.A.42.-.- | 1598_._304_._peg_._1244 or 1598_._304_._peg_._947 | -
D-xylose transport in via proton symport | H+ [extracellular] + Xylose [extracellular] <=> H+ [cytosol] + Xylose [cytosol] | several | - | 1598_._304_._peg_._899 | -
D-methionine transport via ABC system | H2O [cytosol] + ATP [cytosol] + D-Methionine [extracellular] => ADP [cytosol] + Phosphate [cytosol] + H+ [cytosol] + D-Methionine [cytosol] | several | 7.4.2.j | (1598_._304_._peg_._1158 or 1598_._304_._peg_._1263 or 1598_._304_._peg_._1802) and 1598_._304_._peg_._1261 | -
Xanthine ion-coupled transport | H+ [extracellular] + XAN [extracellular] <=> H+ [cytosol] + XAN [cytosol] | several | 2.A.40.-.- | 1598_._304_._peg_._1404 | -
NADH dehydrogenase (ubiquinone-8 & 3.5 protons) | NADH [cytosol] + 4.5 H+ [cytosol] + Ubiquinone-8 [cytosol] <=> NAD [cytosol] + 3.5 H+ [extracellular] + Ubiquinol-8 [cytosol] | several | 1.6.5.3 | 1598_._304_._peg_._81 or 1598_._304_._peg_._83 | -
riboflavin transport in via proton symport | H+ [extracellular] + Riboflavin [extracellular] <=> H+ [cytosol] + Riboflavin [cytosol] | several | - | 1598_._304_._peg_._1657 | -
D-alanine transport via proton symport | H+ [extracellular] + D-Alanine [extracellular] <=> H+ [cytosol] + D-Alanine [cytosol] | several | 2.A.3.1.- | (1598_._304_._peg_._1244 or 1598_._304_._peg_._947) or (1598_._304_._peg_._1244 or 1598_._304_._peg_._947) | -
D-galactose transport in via proton symport | H+ [extracellular] + Galactose [extracellular] <=> H+ [cytosol] + Galactose [cytosol] | several | - | 1598_._304_._peg_._899 or 1598_._304_._peg_._998 | -
cytosine transport in via proton symport | H+ [extracellular] + Cytosine [extracellular] <=> H+ [cytosol] + Cytosine [cytosol] | several | - | 1598_._304_._peg_._1898 | -
Na+/malate symporter | L-Malate [extracellular] + Na+ [extracellular] <=> L-Malate [cytosol] + Na+ [cytosol] | several | - | 1598_._304_._peg_._395 | -
Maltose permease MAL31 | H+ [extracellular] + L-Malate [extracellular] <=> H+ [cytosol] + L-Malate [cytosol] | several | 2.A.56.-.- | 1598_._304_._peg_._395 | -
L-lysine reversible transport via proton symport | L-Lysine [extracellular] + H+ [extracellular] <=> L-Lysine [cytosol] + H+ [cytosol] | several | - | 1598_._304_._peg_._364 | -
ATP phosphohydrolase (ferric-ion-transporting) | H2O [cytosol] + ATP [cytosol] + fe3 [extracellular] => ADP [cytosol] + Phosphate [cytosol] + H+ [cytosol] + fe3 [cytosol] | several | 3.6.3.30, 7.2.2.e | - | -
Proton sodium antiport | H+ [cytosol] + Na+ [extracellular] <=> H+ [extracellular] + Na+ [cytosol] | several | - | 1598_._304_._peg_._516 or 1598_._304_._peg_._1531 or (1598_._304_._peg_._1531 and 1598_._304_._peg_._543) | -
manganese transport in via proton symport | Mn2+ [extracellular] + H+ [extracellular] => Mn2+ [cytosol] + H+ [cytosol] | several | 2.A.55.-.- | 1598_._304_._peg_._1421 | -
cobalt transport in/out via permease (no H+) | Co2+ [cytosol] <=> Co2+ [extracellular] | several | - | 1598_._304_._peg_._681 | -
L-methionine S-oxide transport via ABC system | H2O [cytosol] + ATP [cytosol] + L-Methionine S-oxide [extracellular] => ADP [cytosol] + Phosphate [cytosol] + H+ [cytosol] + L-Methionine S-oxide [cytosol] | several | - | (1598_._304_._peg_._1158 or 1598_._304_._peg_._1263 or 1598_._304_._peg_._1802) and 1598_._304_._peg_._1261 | -
chlorideion transport out via diffusion | Cl- [cytosol] <=> Cl- [extracellular] | several | - | 1598_._304_._peg_._1462 | -
Transport of a-ketoglutarate, extracellular | 2-Oxoglutarate [extracellular] + H+ [extracellular] <=> 2-Oxoglutarate [cytosol] + H+ [cytosol] | several | 2.A.1.6.- | 1598_._304_._peg_._395 | -
Mercury (Hg+2) ABC transporter | H2O [cytosol] + ATP [cytosol] + Hg2+ [cytosol] => ADP [cytosol] + Phosphate [cytosol] + H+ [cytosol] + Hg2+ [extracellular] | several | - | 1598_._304_._peg_._1249 or 1598_._304_._peg_._1502 or 1598_._304_._peg_._1818 or 1598_._304_._peg_._613 | -
Hypoxanthine ion-coupled transport | H+ [extracellular] + HYXN [extracellular] <=> H+ [cytosol] + HYXN [cytosol] | several | - | 1598_._304_._peg_._917 | -
Biotin ABC transporter | H2O [cytosol] + ATP [cytosol] + BIOT [extracellular] => ADP [cytosol] + Phosphate [cytosol] + H+ [cytosol] + BIOT [cytosol] | several | - | 1598_._304_._peg_._1681 | -
O2 transport via diffusion | O2 [extracellular] <=> O2 [cytosol] | several | - | - | -
Uracil permease | H+ [extracellular] + Uracil [extracellular] <=> H+ [cytosol] + Uracil [cytosol] | several | 2.A.40.-.- | 1598_._304_._peg_._332 | -
ATP phosphohydrolase (polar-amino-acid-importing) | H2O [cytosol] + ATP [cytosol] + L-Glutamine [extracellular] => ADP [cytosol] + Phosphate [cytosol] + L-Glutamine [cytosol] + H+ [cytosol] | several | 3.6.3.21, 7.4.2.1 | 1598_._304_._peg_._375 | -
Potassium uptake | K+ [extracellular] <=> K+ [cytosol] | several | 1.A.1.-.- | 1598_._304_._peg_._290 | -
thiamine transport via ABC system | H2O [cytosol] + ATP [cytosol] + Thiamin [extracellular] => ADP [cytosol] + Phosphate [cytosol] + H+ [cytosol] + Thiamin [cytosol] | several | 7.6.2.p | 1598_._304_._peg_._1533 and 1598_._304_._peg_._1534 | -
CO2 transporter via diffusion | CO2 [extracellular] <=> CO2 [cytosol] | several | - | - | -
4-Hydroxybenzoate transport via proton symport | H+ [extracellular] + 4-Hydroxybenzoate [extracellular] => H+ [cytosol] + 4-Hydroxybenzoate [cytosol] | several | - | - | -
L-tryptophan transport in via proton symport | L-Tryptophan [extracellular] + H+ [extracellular] => L-Tryptophan [cytosol] + H+ [cytosol] | several | 2.A.3.1.- | - | -
Heme transport via ABC system | H2O [cytosol] + ATP [cytosol] + Heme [extracellular] => ADP [cytosol] + Phosphate [cytosol] + Heme [cytosol] + H+ [cytosol] | several | - | - | -
L-valine transport in via proton symport | H+ [extracellular] + L-Valine [extracellular] => H+ [cytosol] + L-Valine [cytosol] | several | - | - | -
TYRt6 | H+ [extracellular] + L-Tyrosine [extracellular] => H+ [cytosol] + L-Tyrosine [cytosol] | several | 2.A.3.1.- | - | -
sulfate transport in via proton symport | Sulfate [extracellular] + H+ [extracellular] => Sulfate [cytosol] + H+ [cytosol] | several | 2.A.53.-.- | - | -
PHEt6 | L-Phenylalanine [extracellular] + H+ [extracellular] => L-Phenylalanine [cytosol] + H+ [cytosol] | several | 2.A.3.1.- | - | -
Branched chain amino acid:H+ symporter (Isoleucine) | H+ [extracellular] + L-Isoleucine [extracellular] => H+ [cytosol] + L-Isoleucine [cytosol] | several | - | - | -
S-Adenosyl-L-homocysteine transporter | S-Ribosylhomocysteine [extracellular] => S-Ribosylhomocysteine [cytosol] | several | - | - | -
folate transport via proton simport | H+ [extracellular] + Folate [extracellular] => H+ [cytosol] + Folate [cytosol] | several | - | - | -
NADP transporter | NADP [extracellular] => NADP [cytosol] | several | - | - | -
oxidized glutathione irreversible uniport | Oxidized glutathione [extracellular] => Oxidized glutathione [cytosol] | several | - | - | -
calcium transport in/out via proton antiporter | Ca2+ [extracellular] + H+ [cytosol] => Ca2+ [cytosol] + H+ [extracellular] | several | 2.A.19.-.- | - | -
CoA transporter | CoA [extracellular] => CoA [cytosol] | several | - | - | -
Octadecanoate transport via proton symport | H+ [extracellular] + ocdca [extracellular] => H+ [cytosol] + ocdca [cytosol] | several | - | - | -
Guanosine ion-coupled transport | H+ [extracellular] + Guanosine [extracellular] => H+ [cytosol] + Guanosine [cytosol] | several | - | - | -
Menaquinone transport | Menaquinone 7 [extracellular] => Menaquinone 7 [cytosol] | several | - | - | -
Branched chain amino acid:H+ symporter (Leucine) | H+ [extracellular] + L-Leucine [extracellular] => H+ [cytosol] + L-Leucine [cytosol] | several | - | - | -
propionate transp or t in via proton symp or t | H+ [extracellular] + Propionate [extracellular] => H+ [cytosol] + Propionate [cytosol] | several | 2.A.20.-.- | - | -
spermidine transport via ABC system | H2O [cytosol] + ATP [cytosol] + Spermidine [extracellular] => ADP [cytosol] + Phosphate [cytosol] + H+ [cytosol] + Spermidine [cytosol] | several | 3.6.3.31 | - | -
HISt2 | H+ [extracellular] + L-Histidine [extracellular] => H+ [cytosol] + L-Histidine [cytosol] | several | - | - | -
Copper transport via ABC system | H2O [cytosol] + ATP [cytosol] + Cu2+ [extracellular] => ADP [cytosol] + Phosphate [cytosol] + Cu2+ [cytosol] + H+ [cytosol] | several | - | 1598_._304_._peg_._1249 or 1598_._304_._peg_._1502 or 1598_._304_._peg_._1818 or 1598_._304_._peg_._613 | -
Copper-transporting ATPase | H2O [cytosol] + ATP [cytosol] + Cu2+ [cytosol] => ADP [cytosol] + Phosphate [cytosol] + Cu2+ [extracellular] + H+ [cytosol] | several | 3.6.3.-, 3.6.3.4, 3.A.3.-.- | 1598_._304_._peg_._1249 or 1598_._304_._peg_._1502 or 1598_._304_._peg_._1818 or 1598_._304_._peg_._613 | -
NADH dehydrogenase (menaquinone-8 & 2 protons) | NADH [cytosol] + 3 H+ [cytosol] + Menaquinone 8 [cytosol] => NAD [cytosol] + 2 H+ [extracellular] + Menaquinol 8 [cytosol] | several | 1.6.5.3 | 1598_._304_._peg_._81 or 1598_._304_._peg_._83 | -
cytochrome oxidase bd (menaquinol-8: 2 protons) | 0.5 O2 [cytosol] + 2 H+ [cytosol] + Menaquinol 8 [cytosol] => H2O [cytosol] + 2 H+ [extracellular] + Menaquinone 8 [cytosol] | several | - | 1598_._304_._peg_._1071 or 1598_._304_._peg_._1072 | -
Mg2+-importing ATPase | H2O [cytosol] + ATP [cytosol] + Mg [extracellular] => ADP [cytosol] + Phosphate [cytosol] + H+ [cytosol] + Mg [cytosol] | several | 3.6.3.2, 7.2.2.m | - | -
magnesium transport in/out via permease (no H+) | Mg [cytosol] <=> Mg [extracellular] | several | 1.A.35.-.- | 1598_._304_._peg_._681 | -

Genes: 1598_._304_._peg_._1071, 1598_._304_._peg_._1158, 1598_._304_._peg_._1263, 1598_._304_._peg_._1802, 1598_._304_._peg_._1261, 1598_._304_._peg_._1249, 1598_._304_._peg_._1502, 1598_._304_._peg_._1818, 1598_._304_._peg_._613, 1598_._304_._peg_._1244, 1598_._304_._peg_._947, 1598_._304_._peg_._1607, 1598_._304_._peg_._329, 1598_._304_._peg_._971, 1598_._304_._peg_._899, 1598_._304_._peg_._982, 1598_._304_._peg_._1702, 1598_._304_._peg_._1406, 1598_._304_._peg_._1407, 1598_._304_._peg_._1590, 1598_._304_._peg_._245, 1598_._304_._peg_._318, 1598_._304_._peg_._319, 1598_._304_._peg_._1349, 1598_._304_._peg_._1609, 1598_._304_._peg_._1610, 1598_._304_._peg_._1611, 1598_._304_._peg_._1612, 1598_._304_._peg_._1072, 1598_._304_._peg_._498, 1598_._304_._peg_._81, 1598_._304_._peg_._83, 1598_._304_._peg_._1525, 1598_._304_._peg_._1404, 1598_._304_._peg_._1657, 1598_._304_._peg_._998, 1598_._304_._peg_._1898, 1598_._304_._peg_._395, 1598_._304_._peg_._364, 1598_._304_._peg_._516, 1598_._304_._peg_._1531, 1598_._304_._peg_._543, 1598_._304_._peg_._1421, 1598_._304_._peg_._681, 1598_._304_._peg_._1462, 1598_._304_._peg_._917, 1598_._304_._peg_._1681, 1598_._304_._peg_._332, 1598_._304_._peg_._375, 1598_._304_._peg_._290, 1598_._304_._peg_._1533, 1598_._304_._peg_._1534, 1598_._304_._peg_._484